Fatty acid synthesis in an organism or community that the file does not name
Subsystem of SRR9221928.asm1 (Gibbons-Lab/2021_microbiome_course_data), a genome-scale metabolic model of an organism or community that the file does not name. It holds 4 reactions and 7 genes.
The model file names no subsystems; reactions are grouped by the subsystem or pathway that their identifiers have in BiGG, VMH, KEGG or MetaCyc, so a group may be only a fragment of its pathway.

- Dodecanoyl-ACP (n-C12:0ACP) + 2 H+ + Malonyl-[acyl-carrier protein] + Nicotinamide adenine dinucleotide phosphate - reduced -> Acyl carrier protein + CO2 + H2O + Nicotinamide adenine dinucleotide phosphate + Cis-tetradec-7-enoyl-[acyl-carrier protein] (n-C14:1) in the cytosol. Fatty acid biosynthesis (n-C14:1), encoded by (k141_118_52 and k141_129_15 and k141_303_258 and k141_37_116) or (k141_118_52 and k141_129_15 and k141_369_10 and k141_37_116).
- Acetyl-CoA + 23 H+ + 8 Malonyl CoA + 16 Nicotinamide adenine dinucleotide phosphate - reduced -> 8 CO2 + 9 Coenzyme A + 7 H2O + 16 Nicotinamide adenine dinucleotide phosphate + Octadecanoate (n-C18:0) in the cytosol. B-ketoacyl synthetase (octadecanoate) (EC 2.3.1.41), encoded by (k141_118_52 and k141_129_15 and k141_293_4 and k141_303_258) or (k141_118_52 and k141_128_55 and k141_129_15 and k141_293_4 and k141_303_258).
- Acetyl-CoA + 22 H+ + 8 Malonyl CoA + 15 Nicotinamide adenine dinucleotide phosphate - reduced -> 8 CO2 + 9 Coenzyme A + 7 H2O + 15 Nicotinamide adenine dinucleotide phosphate + Octadecenoate (n-C18:1) in the cytosol. B-ketoacyl synthetase (n-C18:1), encoded by (k141_118_52 and k141_129_15 and k141_293_4 and k141_303_258) or (k141_118_52 and k141_128_55 and k141_129_15 and k141_293_4 and k141_303_258).
- Acetyl-CoA + 19 H+ + 7 Malonyl CoA + 13 Nicotinamide adenine dinucleotide phosphate - reduced -> 7 CO2 + 8 Coenzyme A + 6 H2O + Hexadecenoate (n-C16:1) + 13 Nicotinamide adenine dinucleotide phosphate in the cytosol. B-ketoacyl synthetase (n-C16:1), encoded by (k141_118_52 and k141_129_15 and k141_293_4 and k141_303_258) or (k141_118_52 and k141_128_55 and k141_129_15 and k141_293_4 and k141_303_258).